Cell wall in an organism or community that the file does not name
Subsystem of 1114 (emmaatlls/git_repository_emma), a genome-scale metabolic model of an organism or community that the file does not name. It holds 8 reactions and 1 gene.
The model file names no subsystems; reactions are grouped by the subsystem or pathway that their identifiers have in BiGG, VMH, KEGG or MetaCyc, so a group may be only a fragment of its pathway.

- 2400 CDPglycerol + Diglucosyl 1 2 diacylglycerol + 2400 UDPglucose => 2400 CMP + 4800 H+ + Lipoteichoic acid n24 linked glucose substituted + 2400 UDP in the cytosol. Lipoteichoic acid synthesis  n24   linked  glucose substituted, no gene assigned. MetaNetX MNXR143188.
- 2400 CDPglycerol + Diglucosyl 1 2 diacylglycerol + 2400 UDP-N-acetyl-D-glucosamine => 2400 CMP + 4800 H+ + Lipoteichoic acid n24 linked N acetyl D glucosamine + 2400 UDP in the cytosol. Lipoteichoic acid synthesis  n24   linked  N acetylglucosamine substituted, no gene assigned. MetaNetX MNXR101086.
- 2400 D-Alanine + 2400 ATP + 2400 CDPglycerol + Diglucosyl 1 2 diacylglycerol + 2400 H2O => 2400 AMP + 2400 CMP + 4800 H+ + Lipoteichoic acid n24 linked D alanine substituted + 2400 Diphosphate in the cytosol. Lipoteichoic acid synthesis  n24   unliked  D alanine substituted, no gene assigned. MetaNetX MNXR101087.
- 2400 CDPglycerol + Diglucosyl 1 2 diacylglycerol => 2400 CMP + 2400 H+ + Lipoteichoic acid n24 linked unsubstituted in the cytosol. Lipoteichoic acid synthesis  n24   linked  unsubstituted, no gene assigned. MetaNetX MNXR101088.
- Undecaprenyl-diphospho-N-acetylmuramoyl-(N-acetylglucosamine)-L-ala-D-glu-meso-2,6-diaminopimeloyl-D-ala-D-ala => H+ + Peptidoglycan subunit of Bacillus subtilis + Undecaprenyl diphosphate in the cytosol. Peptidoglycan subunit synthesis, no gene assigned. MetaNetX MNXR143307.
- 45 CDPglycerol + UDP-N-acetyl-D-glucosamine + UDP-N-acetyl-D-mannosamine => 45 CMP + Glycerol teichoic acid n45 unlinked unsubstituted + 46 H+ + UDP + UMP in the cytosol. Glycerol teichoic acid  n45   unlinked  unsubstituted, encoded by OCMEHE_01722. MetaNetX MNXR143403.
- 45 D-Alanine + 45 ATP + 45 CDPglycerol + 45 H2O + UDP-N-acetyl-D-glucosamine + UDP-N-acetyl-D-mannosamine => 45 AMP + 45 CMP + Glycerol teichoic acid n45 unlinked D ala substituted + 91 H+ + 45 Diphosphate + UDP + UMP in the cytosol. Glycerol teichoic acid  n45   unlinked  D ala substituted, encoded by OCMEHE_01722. MetaNetX MNXR143405.
- 45 CDPglycerol + H2O + UDP-N-acetyl-D-glucosamine + UDP-N-acetyl-D-mannosamine + 45 UDPglucose => 45 CMP + Glycerol teichoic acid n45 unlinked glucose substituted + 91 H+ + 46 UDP + UMP in the cytosol. Glycerol teichoic acid  n45   unlinked  glucose substituted, encoded by OCMEHE_01722. MetaNetX MNXR143407.